1316411.3 (emmamglass/Bacterial_Pathogens_GENRE_Database): Alanine, aspartate and glutamate metabolism
Organism: Streptococcus sp. HSISS2
16 reactions and 17 genes.
The model file names no subsystems; reactions are grouped by the subsystem or pathway that their identifiers have in BiGG, VMH, KEGG or MetaCyc, so a group may be only a fragment of its pathway.
Gene identifiers with a prefix, such as strs:SSAL8618_02920, appear to be sequence matches in KEGG and can belong to other species.

1. L-Alanine:NAD+ oxidoreductase (deaminating), EC 1.4.1.1
   H2O + NAD + L-Alanine <-> NADH + NH3 + Pyruvate + H+  (cytosol)
   Genes: strs:SSAL8618_02920

2. ALT, EC 2.6.1.2
   2-Oxoglutarate + L-Alanine <-> Pyruvate + L-Glutamate  (cytosol)
   Genes: strs:SSAL8618_08400

3. Glucosamine--Fructose-6-Phosphate Aminotransferase (Isomerizing), EC 2.6.1.16
   D-fructose-6-phosphate + L-Glutamine <-> D-Glucosamine phosphate + L-Glutamate  (cytosol)
   Genes: stf:Ssal_00983

4. GOGAT, EC 1.4.1.13
   NADP + 2 L-Glutamate <-> NADPH + 2-Oxoglutarate + L-Glutamine + H+  (cytosol)
   Genes: phar:NCTC13077_00267

5. Glutamate Dehydrogenase 2, EC 1.4.1.3, 1.4.1.4
   H2O + NADP + L-Glutamate <-> NADPH + NH3 + 2-Oxoglutarate + H+  (cytosol)
   Genes: phar:NCTC13077_00267 or stj:SALIVA_0404

6. 2-oxoglutarate-glutamate aminotransferase, EC 2.6.1.1
   2-Oxoglutarate + L-Aspartate <-> L-Glutamate + Oxaloacetate  (cytosol)
   Genes: tba:TERMP_01282

7. Glutamate-Ammonia Ligase, EC 6.3.1.2
   ATP + NH3 + L-Glutamate -> ADP + Phosphate + L-Glutamine + H+  (cytosol)
   Genes: ssr:SALIVB_1911

8. GLUN, EC 3.5.1.2, 3.5.1.38, 6.3.5.4
   H2O + L-Glutamine -> NH3 + L-Glutamate  (cytosol)
   Genes: haxi:HAALTHF_04080n or stj:SALIVA_0508

9. 2-Oxosuccinamate amidohydrolase, EC 3.5.1.-, 3.5.1.3
   H2O + 2-Oxosuccinamate <-> NH3 + Oxaloacetate  (cytosol)
   Genes: stj:SALIVA_0444

10. 2-Oxoglutaramate amidohydrolase, EC 3.5.1.-, 3.5.1.111, 3.5.1.3
   2-Oxoglutaramate + H2O <-> NH3 + 2-Oxoglutarate  (cytosol)
   Genes: stj:SALIVA_0444

11. L-Asparagine:2-oxo-acid aminotransferase, EC 2.6.1.14
   L-Asparagine + 2-Oxo acid <-> 2-Oxosuccinamate + L-Amino acid  (cytosol)
   Genes: seqi:A6J79_08775

12. ASNN, EC 3.5.1.1, 3.5.1.38
   H2O + L-Asparagine -> NH3 + L-Aspartate  (cytosol)
   Genes: seqi:A6J79_01425 or lec:LGMK_02530

13. L-Aspartate:ammonia ligase (AMP-forming), EC 6.3.1.1, 6.3.5.4
   ATP + NH3 + L-Aspartate -> PPi + AMP + 2 H+ + L-Asparagine  (cytosol)
   Genes: ssr:SALIVB_0381

14. L-Aspartate ammonia-lyase, EC 3.5.1.38, 4.3.1.1
   L-Aspartate <-> NH3 + Fumarate  (cytosol)
   Genes: nev:NTE_00759

15. 2-(Nomega-L-arginino)succinate arginine-lyase (fumarate-forming), EC 4.3.2.1
   L-Argininosuccinate <-> L-Arginine + Fumarate  (cytosol)
   Genes: stj:SALIVA_1880

16. ARGSS, EC 6.3.4.5
   ATP + L-Aspartate + Citrulline -> L-Argininosuccinate + PPi + AMP + 2 H+  (cytosol)
   Genes: ste:STER_1792